GCF_902652195.1 (pascalaldo/bigg_models_data): Nucleotide Metabolism
Organism: an organism or community that the file does not name
42 reactions and 13 genes.
The model file names no subsystems; reactions are grouped by the subsystem or pathway that their identifiers have in BiGG, VMH, KEGG or MetaCyc, so a group may be only a fragment of its pathway.

1. Adenylate kinase (Inorganic triphosphate) (ADK2), EC 2.7.4.3
   AMP + Inorganic triphosphate ⇌ ADP + Diphosphate  (cytosol)
   Genes: CLOINNGCF_902652195_00900

2. Adenylate kinase (Inorganic triphosphate) (ADK2_1)
   AMP + Inorganic triphosphate ⇌ ADP + Diphosphate  (cytosol)
   Genes: CLOINNGCF_902652195_00900

3. NCAIR synthetase and NCAIR mutase (AIRC4)
   5-amino-1-(5-phospho-D-ribosyl)imidazole + ATP + Bicarbonate → 5-amino-1-(5-phospho-D-ribosyl)imidazole-4-carboxylate + ADP + H+ + Phosphate  (cytosol)
   Genes: CLOINNGCF_902652195_01840

4. DTTP cytidine 5'-phosphotransferase (CDDTPP)
   Cytidine + DTTP ⇌ CMP + DTDP + H+  (cytosol)
   Genes: CLOINNGCF_902652195_00065

5. NAD kinase dTTP (NADKd)
   DTTP + Nicotinamide adenine dinucleotide ⇌ DTDP + Nicotinamide adenine dinucleotide phosphate + H+  (cytosol)
   Genes: CLOINNGCF_902652195_01595

6. CMP deaminase (CMPDAi), EC 3.5.4.12
   CMP + H2O + H+ → Ammonium + UMP  (cytosol)
   Genes: CLOINNGCF_902652195_02955

7. CTP synthase  NH3 (CTPS1), EC 6.3.4.2
   ATP + Ammonium + UTP → ADP + CTP + 2 H+ + Phosphate  (cytosol)
   Genes: CLOINNGCF_902652195_11765

8. Cytidine kinase (ATP) (CYTDK1_1)
   ATP + Cytidine → ADP + CMP + H+  (cytosol)
   Genes: CLOINNGCF_902652195_00065

9. Cytidine kinase (GTP) (CYTDK2_1)
   Cytidine + GTP → CMP + GDP + H+  (cytosol)
   Genes: CLOINNGCF_902652195_00065

10. Cytidylate kinase (dCMP,dGTP) (CYTK11_1)
   Cytidine + DGTP ⇌ CMP + DGDP + H+  (cytosol)
   Genes: CLOINNGCF_902652195_00065

11. DATP cytidine 5'-phosphotransferase (DACTPP)
   Cytidine + DATP → CMP + DADP + H+  (cytosol)
   Genes: CLOINNGCF_902652195_00065

12. DATP uridine 5'-phosphotransferase (DAUPP)
   DATP + Uridine → DADP + UMP + H+  (cytosol)
   Genes: CLOINNGCF_902652195_00065

13. DCTP cytidine 5'-phosphotransferase (DCPP)
   Cytidine + DCTP → CMP + DCDP + H+  (cytosol)
   Genes: CLOINNGCF_902652195_00065

14. DGTP uridine 5'-phosphotransferase (DGUPP)
   DGTP + Uridine → DGDP + UMP + H+  (cytosol)
   Genes: CLOINNGCF_902652195_00065

15. Dihydoorotic acid dehydrogenase NAD (DHORD6)
   (S)-Dihydroorotate + Nicotinamide adenine dinucleotide → H+ + Nicotinamide adenine dinucleotide - reduced + Orotate  (cytosol)
   Genes: CLOINNGCF_902652195_05915 and CLOINNGCF_902652195_05920

16. Deoxyribokinase (DRBK_1)
   ATP + Deoxyribose → 2-Deoxy-D-ribose 5-phosphate + ADP + H+  (cytosol)
   Genes: CLOINNGCF_902652195_09975

17. DTTP uridine 5'-phosphotransferase (DTUPP)
   DTTP + Uridine → DTDP + UMP + H+  (cytosol)
   Genes: CLOINNGCF_902652195_00065

18. DUTP cytidine 5'-phosphotransferase (DUCYTP)
   Cytidine + DUTP → CMP + DUDP + H+  (cytosol)
   Genes: CLOINNGCF_902652195_00065

19. Deoxyuridine phosphorylase (DURIPP_1)
   Deoxyuridine + Phosphate ⇌ 2-Deoxy-D-ribose 1-phosphate + Uracil  (cytosol)
   Genes: CLOINNGCF_902652195_12115 or CLOINNGCF_902652195_19345

20. Purine-nucleoside phosphorylase (Deoxyadenosine) (PUNP2_1)
   Deoxyadenosine + Phosphate ⇌ 2-Deoxy-D-ribose 1-phosphate + Adenine  (cytosol)
   Genes: CLOINNGCF_902652195_19345

21. Purine-nucleoside phosphorylase (Deoxyguanosine) (PUNP4_1)
   Deoxyguanosine + Phosphate ⇌ 2-Deoxy-D-ribose 1-phosphate + Guanine  (cytosol)
   Genes: CLOINNGCF_902652195_19345

22. Purine-nucleoside phosphorylase (Deoxyinosine) (PUNP6_1)
   Deoxyinosine + Phosphate ⇌ 2-Deoxy-D-ribose 1-phosphate + Hypoxanthine  (cytosol)
   Genes: CLOINNGCF_902652195_19345

23. Purine-nucleoside phosphorylase (Inosine) (PUNP5_1)
   Inosine + Phosphate ⇌ Hypoxanthine + Alpha-D-Ribose 1-phosphate  (cytosol)
   Genes: CLOINNGCF_902652195_19345

24. Purine-nucleoside phosphorylase (Adenosine) (PUNP1_1)
   Adenosine + Phosphate ⇌ Adenine + Alpha-D-Ribose 1-phosphate  (cytosol)
   Genes: CLOINNGCF_902652195_19345

25. Purine-nucleoside phosphorylase (Xanthosine) (PUNP7_1)
   Phosphate + Xanthosine ⇌ Alpha-D-Ribose 1-phosphate + Xanthine  (cytosol)
   Genes: CLOINNGCF_902652195_19345

26. Pyrimidine-nucleoside phosphorylase (cytosine) (PYNP1_1)
   Cytidine + Phosphate ⇌ Cytosine + Alpha-D-Ribose 1-phosphate  (cytosol)
   Genes: CLOINNGCF_902652195_12115

27. DUTP uridine 5'-phosphotransferase (DUUPP)
   DUTP + Uridine → DUDP + UMP + H+  (cytosol)
   Genes: CLOINNGCF_902652195_00065

28. Nucleoside triphosphate pyrophosphorylase (ditp) (NTPP10_1)
   DITP(4-) + H2O → DIMP C10H12N4O7P + Diphosphate + H+  (cytosol)
   Genes: CLOINNGCF_902652195_08940

29. Nucleoside triphosphate pyrophosphorylase (xtp) (NTPP11_1)
   H2O + XTP → Diphosphate + Xanthosine 5'-phosphate + H+  (cytosol)
   Genes: CLOINNGCF_902652195_08940

30. Nucleoside triphosphate pyrophosphorylase (dgtp) (NTPP1_1)
   DGTP + H2O → DGMP + Diphosphate + H+  (cytosol)
   Genes: CLOINNGCF_902652195_08940

31. Nucleoside triphosphate pyrophosphorylase (gtp) (NTPP2_1)
   GTP + H2O → GMP + Diphosphate + H+  (cytosol)
   Genes: CLOINNGCF_902652195_08940

32. Nucleoside triphosphate pyrophosphorylase (utp) (NTPP8_1)
   H2O + UTP → Diphosphate + UMP + H+  (cytosol)
   Genes: CLOINNGCF_902652195_08940

33. Nucleoside triphosphate pyrophosphorylase (itp) (NTPP9_1)
   H2O + ITP → IMP + Diphosphate + H+  (cytosol)
   Genes: CLOINNGCF_902652195_08940

34. Purine-nucleoside phosphorylase (Guanosine) (PUNP3_1)
   Guanosine + Phosphate → Guanine + Alpha-D-Ribose 1-phosphate  (cytosol)
   Genes: CLOINNGCF_902652195_19345

35. Pyrimidine-nucleoside phosphorylase (uracil) (PYNP2r_1)
   Phosphate + Uridine → Alpha-D-Ribose 1-phosphate + Uracil  (cytosol)
   Genes: CLOINNGCF_902652195_12115

36. UTP cytidine 5'-phosphotransferase (UCPP)
   Cytidine + UTP → CMP + UDP + H+  (cytosol)
   Genes: CLOINNGCF_902652195_00065

37. DCTP uridine 5'-phosphotransferase (UDCTPP)
   DCTP + Uridine → DCDP + UMP + H+  (cytosol)
   Genes: CLOINNGCF_902652195_00065

38. UTP uridine 5'-phosphotransferase (UDUPP)
   Uridine + UTP → UDP + UMP + H+  (cytosol)
   Genes: CLOINNGCF_902652195_00065

39. Uridine kinase (ATP:Uridine) (URIK1_1)
   ATP + Uridine → ADP + UMP + H+  (cytosol)
   Genes: CLOINNGCF_902652195_00065

40. Uridine kinase (GTP:Uridine) (URIK2_1)
   GTP + Uridine → GDP + UMP + H+  (cytosol)
   Genes: CLOINNGCF_902652195_00065

41. Uridine kinase (ITP:Uridine) (URIK3_1)
   ITP + Uridine → IDP + UMP + H+  (cytosol)
   Genes: CLOINNGCF_902652195_00065

42. ITP cytidine 5'-phosphotransferase (UUPP)
   Cytidine + ITP → CMP + IDP + H+  (cytosol)
   Genes: CLOINNGCF_902652195_11675